A KEGG organism pathway
Organism: Streptomyces yunnanensis (Prokaryotes > Bacteria > Actinomycetota > Streptomyces)
Projected from a reference pathway through KEGG orthologs, so not all of it need apply to this organism.

## Reaction sequence 1
1) beta-D-Glucose 6-phosphate => D-Glucono-1,5-lactone 6-phosphate. beta-D-Glucose 6-phosphate + NADP+ <=> D-Glucono-1,5-lactone 6-phosphate + NADPH + H+ (R02736, EC 1.1.1.363, 1.1.1.49). Catalysed by glucose-6-phosphate 1-dehydrogenase: zwf (MOV08_30705). Alternatively: beta-D-Glucose 6-phosphate + NAD+ <=> D-Glucono-1,5-lactone 6-phosphate + NADH + H+ (R10907, EC 1.1.1.363). Catalysed by glucose-6-phosphate 1-dehydrogenase: zwf.
2) D-Glucono-1,5-lactone 6-phosphate => 6-Phospho-D-gluconate. D-Glucono-1,5-lactone 6-phosphate + H2O <=> 6-Phospho-D-gluconate (R02035, EC 3.1.1.31). Catalysed by 6-phosphogluconolactonase: pgl (MOV08_30695); 6-phosphogluconolactonase: MOV08_08480.
3) 6-Phospho-D-gluconate => D-Ribulose 5-phosphate. 6-Phospho-D-gluconate + NADP+ <=> D-Ribulose 5-phosphate + CO2 + NADPH + H+ (R01528, EC 1.1.1.44). Catalysed by 6-phosphogluconate dehydrogenase: gnd (MOV08_21455). Alternatively: 6-Phospho-D-gluconate + NAD+ <=> D-Ribulose 5-phosphate + CO2 + NADH + H+ (R10221, EC 1.1.1.343). Catalysed by 6-phosphogluconate dehydrogenase: gnd.
4) D-Ribulose 5-phosphate <=> D-Xylulose 5-phosphate (R01529, EC 5.1.3.1). Catalysed by ribulose-phosphate 3-epimerase: rpe (MOV08_33475).
5) From the product of step 3: D-Ribulose 5-phosphate <=> D-Ribose 5-phosphate. D-Ribose 5-phosphate <=> D-Ribulose 5-phosphate (R01056, EC 5.3.1.6). Catalysed by ribose 5-phosphate isomerase B: MOV08_27265.
6) D-Ribose 5-phosphate + D-Xylulose 5-phosphate <=> Sedoheptulose 7-phosphate + D-Glyceraldehyde 3-phosphate. Sedoheptulose 7-phosphate + D-Glyceraldehyde 3-phosphate <=> D-Ribose 5-phosphate + D-Xylulose 5-phosphate (R01641, EC 2.2.1.1). Catalysed by transketolase: MOV08_08640, tkt (MOV08_30715), MOV08_38180.
7) Sedoheptulose 7-phosphate + D-Glyceraldehyde 3-phosphate <=> D-Erythrose 4-phosphate + D-Fructose 6-phosphate (R08575, EC 2.2.1.2). Catalysed by transaldolase: tal (MOV08_30710).
8) D-Erythrose 4-phosphate + D-Xylulose 5-phosphate <=> D-Fructose 6-phosphate + D-Glyceraldehyde 3-phosphate. D-Fructose 6-phosphate + D-Glyceraldehyde 3-phosphate <=> D-Erythrose 4-phosphate + D-Xylulose 5-phosphate (R01067, EC 2.2.1.1). Catalysed by transketolase: MOV08_08640, tkt, MOV08_38180.
9) D-Fructose 6-phosphate <=> alpha-D-Glucose 6-phosphate. alpha-D-Glucose 6-phosphate <=> D-Fructose 6-phosphate (R13199, EC 5.3.1.9). Catalysed by glucose-6-phosphate isomerase: pgi (MOV08_30690).
10) alpha-D-Glucose 6-phosphate <=> beta-D-Glucose 6-phosphate (R02739, EC 5.3.1.9). Catalysed by glucose-6-phosphate isomerase: pgi.

## Reaction sequence 2
1) alpha-D-Glucose => alpha-D-Glucose 6-phosphate. ATP + alpha-D-Glucose <=> ADP + alpha-D-Glucose 6-phosphate (R01786, EC 2.7.1.2). Catalysed by glucokinase: MOV08_10800, MOV08_18110, MOV08_29745, MOV08_33915.
2) alpha-D-Glucose 6-phosphate <=> D-Fructose 6-phosphate. Reaction R13199 (pgi), as in step 9 of reaction sequence 1.
3) D-Fructose 6-phosphate => D-Fructose 1,6-bisphosphate. ATP + D-Fructose 6-phosphate <=> ADP + D-Fructose 1,6-bisphosphate (R00756, EC 2.7.1.11). Catalysed by ATP-dependent phosphofructokinase / diphosphate-dependent phosphofructokinase: MOV08_05695, MOV08_14345, MOV08_29780.
4) D-Fructose 1,6-bisphosphate <=> Glycerone phosphate + D-Glyceraldehyde 3-phosphate (R01068, EC 4.1.2.13). Catalysed by fructose-bisphosphate aldolase, class II: MOV08_09005, fbaA (MOV08_22515).
5) Glycerone phosphate <=> D-Glyceraldehyde 3-phosphate. D-Glyceraldehyde 3-phosphate <=> Glycerone phosphate (R01015, EC 5.3.1.1). Catalysed by triosephosphate isomerase (TIM): tpiA (MOV08_30670).
6) D-Glyceraldehyde 3-phosphate <=> 3-Phospho-D-glyceroyl phosphate. D-Glyceraldehyde 3-phosphate + Orthophosphate + NAD+ <=> 3-Phospho-D-glyceroyl phosphate + NADH + H+ (R01061, EC 1.2.1.12). Catalysed by glyceraldehyde 3-phosphate dehydrogenase (phosphorylating): gap (MOV08_30660), MOV08_36355.
7) 3-Phospho-D-glyceroyl phosphate <=> 3-Phospho-D-glycerate. ATP + 3-Phospho-D-glycerate <=> ADP + 3-Phospho-D-glyceroyl phosphate (R01512, EC 2.7.2.3). Catalysed by phosphoglycerate kinase: MOV08_30665.
8) 3-Phospho-D-glycerate <=> 2-Phospho-D-glycerate. 2-Phospho-D-glycerate <=> 3-Phospho-D-glycerate (R01518, EC 5.4.2.11). Catalysed by 2,3-bisphosphoglycerate-dependent phosphoglycerate mutase: MOV08_18270.
9) 2-Phospho-D-glycerate <=> Phosphoenolpyruvate. 2-Phospho-D-glycerate <=> Phosphoenolpyruvate + H2O (R00658, EC 4.2.1.11). Catalysed by enolase 1/2/3: eno (MOV08_25175).
10) Phosphoenolpyruvate => Pyruvate. ATP + Pyruvate <=> ADP + Phosphoenolpyruvate (R00200, EC 2.7.1.40). Catalysed by pyruvate kinase: pyk (MOV08_14360), pyk (MOV08_30355).

## Reaction sequence 3
1) Acetyl-CoA + Oxaloacetate <=> Citrate. Citrate + CoA <=> Acetyl-CoA + H2O + Oxaloacetate (R00351, EC 2.3.3.1). Catalysed by citrate synthase: MOV08_17660, MOV08_26840.
2) Citrate => Isocitrate. Citrate <=> cis-Aconitate + H2O (R01325, EC 4.2.1.3). Catalysed by aconitate hydratase A / 2-methylisocitrate dehydratase: acnA (MOV08_11835). Then: Isocitrate <=> cis-Aconitate + H2O (R01900, EC 4.2.1.3). Catalysed by aconitate hydratase A / 2-methylisocitrate dehydratase: acnA. Alternatively: Citrate <=> Isocitrate (R01324, EC 4.2.1.3). Catalysed by aconitate hydratase A / 2-methylisocitrate dehydratase: acnA.
3) Isocitrate => 2-Oxoglutarate. Isocitrate + NADP+ <=> Oxalosuccinate + NADPH + H+ (R01899, EC 1.1.1.42). Catalysed by isocitrate dehydrogenase: MOV08_17205, MOV08_33470. Then: Oxalosuccinate <=> 2-Oxoglutarate + CO2 (R00268, EC 1.1.1.42). Catalysed by isocitrate dehydrogenase: MOV08_17205, MOV08_33470. Alternatively: Isocitrate + NADP+ <=> 2-Oxoglutarate + CO2 + NADPH + H+ (R00267, EC 1.1.1.42). Catalysed by isocitrate dehydrogenase: MOV08_17205, MOV08_33470.
4) 2-Oxoglutarate + Enzyme N6-(lipoyl)lysine => [Dihydrolipoyllysine-residue succinyltransferase] S-succinyldihydrolipoyllysine. 2-Oxoglutarate + Thiamin diphosphate <=> 3-Carboxy-1-hydroxypropyl-ThPP + CO2 (R00621, EC 1.2.4.2). Catalysed by multifunctional 2-oxoglutarate metabolism enzyme: MOV08_14830. Then: 3-Carboxy-1-hydroxypropyl-ThPP + Enzyme N6-(lipoyl)lysine <=> [Dihydrolipoyllysine-residue succinyltransferase] S-succinyldihydrolipoyllysine + Thiamin diphosphate (R03316, EC 1.2.4.2). Catalysed by multifunctional 2-oxoglutarate metabolism enzyme: MOV08_14830. Alternatively: 2-Oxoglutarate + Enzyme N6-(lipoyl)lysine <=> [Dihydrolipoyllysine-residue succinyltransferase] S-succinyldihydrolipoyllysine + CO2 (R01700, EC 1.2.4.2). Catalysed by multifunctional 2-oxoglutarate metabolism enzyme: MOV08_14830.
5) [Dihydrolipoyllysine-residue succinyltransferase] S-succinyldihydrolipoyllysine => Succinyl-CoA + Enzyme N6-(dihydrolipoyl)lysine. Succinyl-CoA + Enzyme N6-(dihydrolipoyl)lysine <=> CoA + [Dihydrolipoyllysine-residue succinyltransferase] S-succinyldihydrolipoyllysine (R02570, EC 2.3.1.61). Catalysed by multifunctional 2-oxoglutarate metabolism enzyme: MOV08_14830.
6) Enzyme N6-(dihydrolipoyl)lysine => Enzyme N6-(lipoyl)lysine. Enzyme N6-(dihydrolipoyl)lysine + NAD+ <=> Enzyme N6-(lipoyl)lysine + NADH + H+ (R07618, EC 1.8.1.4). Catalysed by dihydrolipoyl dehydrogenase: lpdA (MOV08_11515), lpdA (MOV08_29510), lpdA (MOV08_38980).
* Alternative to steps 4-5: 2-Oxoglutarate <=> Succinyl-CoA. 2 Reduced ferredoxin + Succinyl-CoA + CO2 + 2 H+ <=> 2 Oxidized ferredoxin + 2-Oxoglutarate + CoA (R01197, EC 1.2.7.11, 1.2.7.3). Catalysed by 2-oxoglutarate/2-oxoacid ferredoxin oxidoreductase subunit alpha: MOV08_23440; 2-oxoglutarate/2-oxoacid ferredoxin oxidoreductase subunit beta: MOV08_23435.
7) Succinyl-CoA <=> Succinate. ATP + Succinate + CoA <=> ADP + Orthophosphate + Succinyl-CoA (R00405, EC 6.2.1.5). Catalysed by succinyl-CoA synthetase alpha subunit: sucD (MOV08_17255); succinyl-CoA synthetase beta subunit: sucC (MOV08_17260).
8) Succinate <=> Fumarate. Quinone + Succinate <=> Hydroquinone + Fumarate (R02164, EC 1.3.5.1). Catalysed by succinate dehydrogenase flavoprotein subunit: MOV08_15775, sdhA (MOV08_16975), MOV08_30155; succinate dehydrogenase iron-sulfur subunit: MOV08_15780, MOV08_16980, MOV08_30150; succinate dehydrogenase cytochrome b subunit: sdhC (MOV08_16965), MOV08_30160; succinate dehydrogenase membrane anchor subunit: MOV08_16970.
9) Fumarate <=> (S)-Malate. (S)-Malate <=> Fumarate + H2O (R01082, EC 4.2.1.2). Catalysed by fumarate hydratase, class I: MOV08_16020; fumarate hydratase, class II: MOV08_16060.
10) (S)-Malate <=> Oxaloacetate. (S)-Malate + NAD+ <=> Oxaloacetate + NADH + H+ (R00342, EC 1.1.1.37). Catalysed by malate dehydrogenase: MOV08_17200.

## Reaction sequence 4 (genes listed for only part of it)
1) Acetyl-CoA + Oxaloacetate <=> Citrate. Reaction R00351 (MOV08_17660, MOV08_26840), as in step 1 of reaction sequence 3.
2) Citrate => cis-Aconitate. Reaction R01325 (acnA), as in step 2 of reaction sequence 3.
3) cis-Aconitate => Isocitrate. Reaction R01900 (acnA), as in step 2 of reaction sequence 3.
4) Isocitrate => Glyoxylate. Isocitrate <=> Succinate + Glyoxylate (R00479, EC 4.1.3.1). Catalysed by isocitrate/methylisocitrate lyase: aceA (MOV08_37950).
5) Acetyl-CoA + Glyoxylate => (S)-Malate. (S)-Malate + CoA <=> Acetyl-CoA + H2O + Glyoxylate (R00472, EC 2.3.3.9). Catalysed by malate synthase: aceB (MOV08_10905), aceB (MOV08_37945). Alternatively: L-Malyl-CoA <=> Acetyl-CoA + Glyoxylate (R00473, EC 4.1.3.24). Catalysed by malyl-CoA/(S)-citramalyl-CoA lyase: MOV08_22140. Then: L-Malyl-CoA + H2O <=> (S)-Malate + CoA (R10612). No gene is listed for this reaction.
6) (S)-Malate <=> Oxaloacetate. Reaction R00342 (MOV08_17200), as in step 10 of reaction sequence 3.

## Reaction sequence 5
1) Glycine + Lipoylprotein <=> [Protein]-S8-aminomethyldihydrolipoyllysine + CO2 (R03425, EC 1.4.4.2). Catalysed by glycine cleavage system P protein (glycine dehydrogenase): gcvP (MOV08_34675).
2) [Protein]-S8-aminomethyldihydrolipoyllysine + Tetrahydrofolate <=> Dihydrolipoylprotein + 5,10-Methylenetetrahydrofolate + Ammonia (R04125, EC 2.1.2.10). Catalysed by glycine cleavage system T protein (aminomethyltransferase): gcvT (MOV08_14135).
3) Dihydrolipoylprotein => Lipoylprotein. Dihydrolipoylprotein + NAD+ <=> Lipoylprotein + NADH + H+ (R03815, EC 1.8.1.4). Catalysed by dihydrolipoyl dehydrogenase: lpdA.
4) From the substrate of step 2: Glycine + Tetrahydrofolate => Ammonia + 5,10-Methylenetetrahydrofolate. Glycine + Tetrahydrofolate + NAD+ <=> 5,10-Methylenetetrahydrofolate + Ammonia + CO2 + NADH + H+ (R01221, EC 1.4.1.27). Catalysed by glycine cleavage system P protein (glycine dehydrogenase): gcvP; dihydrolipoyl dehydrogenase: lpdA; glycine cleavage system T protein (aminomethyltransferase): gcvT; glycine cleavage system H protein: gcvH (MOV08_14140).

## Reaction sequence 6
1) 3-Phospho-D-glycerate => 3-Phosphonooxypyruvate. 3-Phospho-D-glycerate + NAD+ <=> 3-Phosphonooxypyruvate + NADH + H+ (R01513, EC 1.1.1.95). Catalysed by D-3-phosphoglycerate dehydrogenase / 2-oxoglutarate reductase: MOV08_08130, serA (MOV08_13890).
2) 3-Phosphonooxypyruvate => O-Phospho-L-serine. O-Phospho-L-serine + 2-Oxoglutarate <=> 3-Phosphonooxypyruvate + L-Glutamate (R04173, EC 2.6.1.52). Catalysed by phosphoserine aminotransferase: serC (MOV08_17775).
3) O-Phospho-L-serine => L-Serine. O-Phospho-L-serine + H2O <=> L-Serine + Orthophosphate (R00582, EC 3.1.3.3). Catalysed by phosphoserine phosphatase: MOV08_21225, serB (MOV08_31220).

## Reaction sequence 7
1) Propanoyl-CoA => (S)-Methylmalonyl-CoA. ATP + Propanoyl-CoA + HCO3- <=> ADP + Orthophosphate + (S)-Methylmalonyl-CoA (R01859, EC 6.4.1.3). Catalysed by acetyl-CoA/propionyl-CoA/long-chain acyl-CoA carboxylase, biotin carboxylase, biotin carboxyl carrier protein: MOV08_16630; propionyl-CoA/long-chain acyl-CoA carboxylase carboxyl transferase subunit: MOV08_16590; acyl-CoA carboxylase epsilon subunit: MOV08_16595.
2) (S)-Methylmalonyl-CoA => (R)-Methylmalonyl-CoA. (R)-Methylmalonyl-CoA <=> (S)-Methylmalonyl-CoA (R02765, EC 5.1.99.1). Catalysed by methylmalonyl-CoA/ethylmalonyl-CoA epimerase: mce (MOV08_14475).
3) (R)-Methylmalonyl-CoA <=> Succinyl-CoA (R00833, EC 5.4.99.2). Catalysed by methylmalonyl-CoA mutase: MOV08_09105, scpA (MOV08_09110); methylmalonyl-CoA mutase, N-terminal domain: MOV08_16940.

## Reaction sequence 8
1) Acetyl-CoA <=> Acetyl phosphate. Acetyl-CoA + Orthophosphate <=> CoA + Acetyl phosphate (R00230, EC 2.3.1.8). Catalysed by phosphate acetyltransferase: pta (MOV08_14350).
2) Acetyl phosphate <=> Acetate. ATP + Acetate <=> ADP + Acetyl phosphate (R00315, EC 2.7.2.1). Catalysed by acetate kinase: MOV08_14355.

## Reaction sequence 9 (genes listed for only part of it)
1) CO2 + D-Ribulose 1,5-bisphosphate => 3-Phospho-D-glycerate. Reaction R00024. No gene is listed for this step.
2) 3-Phospho-D-glycerate <=> 3-Phospho-D-glyceroyl phosphate. Reaction R01512 (MOV08_30665), as in step 7 of reaction sequence 2.
3) 3-Phospho-D-glyceroyl phosphate <=> D-Glyceraldehyde 3-phosphate. Reaction R01061 (gap, MOV08_36355), as in step 6 of reaction sequence 2.
4) D-Glyceraldehyde 3-phosphate <=> Glycerone phosphate. Reaction R01015 (tpiA), as in step 5 of reaction sequence 2.
5) D-Glyceraldehyde 3-phosphate + Glycerone phosphate <=> D-Fructose 1,6-bisphosphate. Reaction R01068 (MOV08_09005, fbaA), as in step 4 of reaction sequence 2.
6) D-Fructose 1,6-bisphosphate => D-Fructose 6-phosphate. D-Fructose 1,6-bisphosphate + H2O <=> D-Fructose 6-phosphate + Orthophosphate (R00762, EC 3.1.3.11). Catalysed by fructose-1,6-bisphosphatase II: glpX (MOV08_16005).
7) D-Fructose 6-phosphate + D-Glyceraldehyde 3-phosphate <=> D-Erythrose 4-phosphate + D-Xylulose 5-phosphate. Reaction R01067 (MOV08_08640, tkt, MOV08_38180), as in step 8 of reaction sequence 1.
8) D-Erythrose 4-phosphate + Glycerone phosphate => Sedoheptulose 1,7-bisphosphate. Sedoheptulose 1,7-bisphosphate <=> Glycerone phosphate + D-Erythrose 4-phosphate (R01829, EC 4.1.2.13). Catalysed by fructose-bisphosphate aldolase, class II: MOV08_09005, fbaA.
9) From the product of step 7: D-Erythrose 4-phosphate + D-Fructose 6-phosphate <=> Sedoheptulose 7-phosphate + D-Glyceraldehyde 3-phosphate. Reaction R08575 (tal), as in step 7 of reaction sequence 1.
10) From the product of step 8: Sedoheptulose 1,7-bisphosphate => Sedoheptulose 7-phosphate. Reaction R01845. No gene is listed for this step.
11) Sedoheptulose 7-phosphate + D-Glyceraldehyde 3-phosphate <=> D-Ribose 5-phosphate + D-Xylulose 5-phosphate. Reaction R01641 (MOV08_08640, tkt, MOV08_38180), as in step 6 of reaction sequence 1.
12) D-Ribose 5-phosphate <=> D-Ribulose 5-phosphate. Reaction R01056 (MOV08_27265), as in step 5 of reaction sequence 1.
13) From the product of step 11: D-Xylulose 5-phosphate <=> D-Ribulose 5-phosphate. Reaction R01529 (rpe), as in step 4 of reaction sequence 1.
14) D-Ribulose 5-phosphate => D-Ribulose 1,5-bisphosphate. Reaction R01523. No gene is listed for this step.

## Reaction sequence 10 (genes listed for only part of it)
1) Acetyl-CoA <=> Pyruvate. 2 Reduced ferredoxin + Acetyl-CoA + CO2 + 2 H+ <=> 2 Oxidized ferredoxin + Pyruvate + CoA (R01196, EC 1.2.7.11). Catalysed by 2-oxoglutarate/2-oxoacid ferredoxin oxidoreductase subunit alpha: MOV08_23440; 2-oxoglutarate/2-oxoacid ferredoxin oxidoreductase subunit beta: MOV08_23435.
2) Pyruvate => Phosphoenolpyruvate. ATP + Pyruvate + Orthophosphate <=> AMP + Phosphoenolpyruvate + Diphosphate (R00206, EC 2.7.9.1). Catalysed by pyruvate, orthophosphate dikinase: ppdK (MOV08_27895).
3) Phosphoenolpyruvate => Oxaloacetate. Orthophosphate + Oxaloacetate <=> H2O + Phosphoenolpyruvate + CO2 (R00345, EC 4.1.1.31). Catalysed by phosphoenolpyruvate carboxylase: ppc (MOV08_25005).
4) Oxaloacetate <=> (S)-Malate. Reaction R00342 (MOV08_17200), as in step 10 of reaction sequence 3.
5) (S)-Malate <=> Fumarate. Reaction R01082 (MOV08_16020, MOV08_16060), as in step 9 of reaction sequence 3.
6) Fumarate <=> Succinate. Reaction R02164 (MOV08_15775, sdhA, MOV08_30155, MOV08_15780, MOV08_16980, MOV08_30150, sdhC, MOV08_30160, MOV08_16970), as in step 8 of reaction sequence 3.
7) Succinate <=> Succinyl-CoA. Reaction R00405 (sucD, sucC), as in step 7 of reaction sequence 3.
8) Succinyl-CoA <=> 2-Oxoglutarate. Reaction R01197 (MOV08_23440, MOV08_23435), as in the alternative to steps 4-5 of reaction sequence 3.
9) 2-Oxoglutarate <=> Isocitrate. Reaction R00267 (MOV08_17205, MOV08_33470), as in step 3 of reaction sequence 3.
10) Isocitrate => cis-Aconitate. Reaction R01900 (acnA), as in step 2 of reaction sequence 3.
11) cis-Aconitate => Citrate. Reaction R01325 (acnA), as in step 2 of reaction sequence 3.
12) Citrate => (3S)-Citryl-CoA. Reaction R01322. No gene is listed for this step.
13) (3S)-Citryl-CoA => Oxaloacetate + Acetyl-CoA. Reaction R00354. No gene is listed for this step.

## Reaction sequence 11 (genes listed for only part of it)
1) D-Gluconic acid => 2-Dehydro-3-deoxy-D-gluconate. Reaction R01538. No gene is listed for this step.
2) 2-Dehydro-3-deoxy-D-gluconate => 2-Dehydro-3-deoxy-6-phospho-D-gluconate. ATP + 2-Dehydro-3-deoxy-D-gluconate <=> ADP + 2-Dehydro-3-deoxy-6-phospho-D-gluconate (R01541, EC 2.7.1.45). Catalysed by 2-dehydro-3-deoxygluconokinase: MOV08_16280, MOV08_28505.
3) 2-Dehydro-3-deoxy-6-phospho-D-gluconate <=> D-Glyceraldehyde 3-phosphate + Pyruvate (R05605, EC 4.1.2.14). Catalysed by 2-dehydro-3-deoxyphosphogluconate aldolase / (4S)-4-hydroxy-2-oxoglutarate aldolase: eda (MOV08_10835), eda (MOV08_28915).
4) D-Glyceraldehyde 3-phosphate <=> 3-Phospho-D-glyceroyl phosphate. Reaction R01061 (gap, MOV08_36355), as in step 6 of reaction sequence 2.
5) 3-Phospho-D-glyceroyl phosphate <=> 3-Phospho-D-glycerate. Reaction R01512 (MOV08_30665), as in step 7 of reaction sequence 2.

## Further reactions
* Acetyl-CoA => Malonyl-CoA. ATP + Acetyl-CoA + HCO3- <=> ADP + Orthophosphate + Malonyl-CoA (R00742, EC 6.4.1.2). Catalysed by acetyl-CoA/propionyl-CoA/long-chain acyl-CoA carboxylase, biotin carboxylase, biotin carboxyl carrier protein: MOV08_16630.
* 3-Hydroxypropionyl-CoA => Propenoyl-CoA. 3-Hydroxypropionyl-CoA <=> Propenoyl-CoA + H2O (R03045, EC 4.2.1.17). Catalysed by 3-hydroxyacyl-CoA dehydrogenase / enoyl-CoA hydratase / 3-hydroxybutyryl-CoA epimerase: MOV08_08950.
* Propanoyl-CoA <=> L-erythro-3-Methylmalyl-CoA. Propanoyl-CoA + Glyoxylate <=> L-erythro-3-Methylmalyl-CoA (R00934, EC 4.1.3.24). Catalysed by malyl-CoA/(S)-citramalyl-CoA lyase: MOV08_22140.
* (3S)-Citramalyl-CoA <=> Acetyl-CoA + Pyruvate (R00237, EC 4.1.3.25). Catalysed by malyl-CoA/(S)-citramalyl-CoA lyase: MOV08_22140.
* Crotonoyl-CoA <=> (S)-3-Hydroxybutanoyl-CoA. (S)-3-Hydroxybutanoyl-CoA <=> Crotonoyl-CoA + H2O (R03026, EC 4.2.1.17). Catalysed by 3-hydroxyacyl-CoA dehydrogenase / enoyl-CoA hydratase / 3-hydroxybutyryl-CoA epimerase: MOV08_08950.
* (S)-3-Hydroxybutanoyl-CoA <=> Acetoacetyl-CoA. (S)-3-Hydroxybutanoyl-CoA + NAD+ <=> Acetoacetyl-CoA + NADH + H+ (R01975, EC 1.1.1.35). Catalysed by 3-hydroxyacyl-CoA dehydrogenase / enoyl-CoA hydratase / 3-hydroxybutyryl-CoA epimerase: MOV08_08950.
* Acetoacetyl-CoA <=> Acetyl-CoA. 2 Acetyl-CoA <=> CoA + Acetoacetyl-CoA (R00238, EC 2.3.1.16, 2.3.1.9). Catalysed by acetyl-CoA C-acetyltransferase: MOV08_04910, MOV08_08955, MOV08_14470, MOV08_25250, MOV08_28695, MOV08_34395.
* (2S)-Ethylmalonyl-CoA <=> (2R)-Ethylmalonyl-CoA (R09979, EC 5.1.99.1). Catalysed by methylmalonyl-CoA/ethylmalonyl-CoA epimerase: mce.
* (2R)-Ethylmalonyl-CoA <=> (2S)-Methylsuccinyl-CoA (R09292, EC 5.4.99.63). Catalysed by ethylmalonyl-CoA mutase: MOV08_10530.
* Hydrogen peroxide => Oxygen. 2 Hydrogen peroxide <=> Oxygen + 2 H2O (R00009, EC 1.11.1.6). Catalysed by catalase: MOV08_11000, MOV08_15275.
* Glycine => L-Serine. 5,10-Methylenetetrahydrofolate + Glycine + H2O <=> Tetrahydrofolate + L-Serine (R00945, EC 2.1.2.1). Catalysed by glycine hydroxymethyltransferase: MOV08_14145, MOV08_14625, MOV08_17045, MOV08_41540.
* (S)-Malate <=> Pyruvate. (S)-Malate + NAD+ <=> Pyruvate + CO2 + NADH + H+ (R00214, EC 1.1.1.38). Catalysed by malate dehydrogenase (oxaloacetate-decarboxylating): MOV08_14880, MOV08_25960.
* Acetate => Acetyl-CoA. ATP + Acetate + CoA <=> AMP + Diphosphate + Acetyl-CoA (R00235, EC 6.2.1.1). Catalysed by acetyl-CoA synthetase: acs (MOV08_19670).
* 10-Formyltetrahydrofolate => 5,10-Methenyltetrahydrofolate. 5,10-Methenyltetrahydrofolate + H2O <=> 10-Formyltetrahydrofolate + H+ (R01655, EC 3.5.4.9). Catalysed by methylenetetrahydrofolate dehydrogenase (NADP+) / methenyltetrahydrofolate cyclohydrolase: MOV08_17215, MOV08_36070.
* 5,10-Methenyltetrahydrofolate => 5,10-Methylenetetrahydrofolate. 5,10-Methylenetetrahydrofolate + NADP+ <=> 5,10-Methenyltetrahydrofolate + NADPH (R01220, EC 1.5.1.5). Catalysed by methylenetetrahydrofolate dehydrogenase (NADP+) / methenyltetrahydrofolate cyclohydrolase: MOV08_17215, MOV08_36070.
* 5,10-Methylenetetrahydrofolate => 5-Methyltetrahydrofolate. 5-Methyltetrahydrofolate + NAD+ <=> 5,10-Methylenetetrahydrofolate + NADH + H+ (R07168, EC 1.5.1.54). Catalysed by methylenetetrahydrofolate reductase (NADH): metF (MOV08_29860).
* Propanoyl-CoA => Propenoyl-CoA. Propanoyl-CoA + Oxygen <=> Propenoyl-CoA + Hydrogen peroxide (R12356, EC 1.3.3.6). Catalysed by acyl-CoA oxidase: MOV08_40095.
* 3-Oxopropanoate => Acetyl-CoA. 3-Oxopropanoate + CoA + NAD+ <=> Acetyl-CoA + CO2 + NADH + H+ (R00705, EC 1.2.1.18, 1.2.1.27). Catalysed by malonate-semialdehyde dehydrogenase (acetylating) / methylmalonate-semialdehyde dehydrogenase: MOV08_26920, MOV08_37575.
* 3-Oxopropanoate => Acetyl-CoA. 3-Oxopropanoate + CoA + NADP+ <=> Acetyl-CoA + CO2 + NADPH + H+ (R00706, EC 1.2.1.18). Catalysed by malonate-semialdehyde dehydrogenase (acetylating) / methylmalonate-semialdehyde dehydrogenase: MOV08_26920, MOV08_37575.
* O-Acetyl-L-serine + Hydrogen sulfide => L-Cysteine. O-Acetyl-L-serine + Hydrogen sulfide <=> L-Cysteine + Acetate (R00897, EC 2.5.1.47). Catalysed by cysteine synthase: MOV08_33995.
* D-Ribose 5-phosphate <=> 5-Phospho-alpha-D-ribose 1-diphosphate. ATP + D-Ribose 5-phosphate <=> AMP + 5-Phospho-alpha-D-ribose 1-diphosphate (R01049, EC 2.7.6.1). Catalysed by ribose-phosphate pyrophosphokinase: MOV08_25020.
* (Z)-But-2-ene-1,2,3-tricarboxylate <=> (2S,3R)-3-Hydroxybutane-1,2,3-tricarboxylate. (2S,3R)-3-Hydroxybutane-1,2,3-tricarboxylate <=> (Z)-But-2-ene-1,2,3-tricarboxylate + H2O (R04425, EC 4.2.1.99). Catalysed by aconitate hydratase A / 2-methylisocitrate dehydratase: acnA.
* Pyruvate => Acetyl-CoA. Pyruvate + CoA + NAD+ <=> Acetyl-CoA + CO2 + NADH + H+ (R00209, EC 1.2.1.104). Catalysed by pyruvate dehydrogenase E1 component: aceE (MOV08_28440), aceE (MOV08_29495); dihydrolipoyl dehydrogenase: lpdA; pyruvate dehydrogenase E2 component (dihydrolipoyllysine-residue acetyltransferase): sucB (MOV08_29505).
* Crotonoyl-CoA => Butanoyl-CoA. Butanoyl-CoA + NAD+ <=> Crotonoyl-CoA + NADH + H+ (R01171, EC 1.3.1.44). Catalysed by enoyl-[acyl-carrier protein] reductase / trans-2-enoyl-CoA reductase (NAD+): fabV (MOV08_17080).
* Butanoyl-CoA => Crotonoyl-CoA. Butanoyl-CoA + FAD <=> FADH2 + Crotonoyl-CoA (R01175, EC 1.3.3.6). Catalysed by acyl-CoA oxidase: MOV08_40095.
* Crotonoyl-CoA => Butanoyl-CoA. Butanoyl-CoA + NADP+ <=> Crotonoyl-CoA + NADPH + H+ (R09738, EC 1.3.1.86). Catalysed by crotonyl-CoA reductase: ccrA (MOV08_00140), ccrA (MOV08_10525), ccrA (MOV08_42715).
* (S)-3-Hydroxybutanoyl-CoA <=> Acetoacetyl-CoA. (S)-3-Hydroxybutanoyl-CoA + NADP+ <=> Acetoacetyl-CoA + NADPH + H+ (R01976, EC 1.1.1.157). Catalysed by 3-hydroxybutyryl-CoA dehydrogenase: MOV08_10505, MOV08_14545, MOV08_21710, MOV08_32605, MOV08_40895.
* 2-Oxoglutarate => Succinyl-CoA. 2-Oxoglutarate + CoA + NAD+ <=> Succinyl-CoA + CO2 + NADH + H+ (R08549, EC 1.2.1.105). Catalysed by dihydrolipoyl dehydrogenase: lpdA; multifunctional 2-oxoglutarate metabolism enzyme: MOV08_14830.
* alpha-D-Glucose 6-phosphate <=> beta-D-Fructose 6-phosphate (R02740, EC 5.3.1.9). Catalysed by glucose-6-phosphate isomerase: pgi.
* L-Serine => Ammonia + Pyruvate. L-Serine <=> Pyruvate + Ammonia (R00220, EC 4.3.1.17, 4.3.1.19). Catalysed by L-serine dehydratase: MOV08_14150; threonine dehydratase: ilvA (MOV08_16500).
* Formate => CO2. Formate + NAD+ <=> H+ + CO2 + NADH (R00519, EC 1.17.1.9). Catalysed by formate dehydrogenase subunit gamma: MOV08_41070.
* D-Gluconic acid => 6-Phospho-D-gluconate. ATP + D-Gluconic acid <=> ADP + 6-Phospho-D-gluconate (R01737, EC 2.7.1.12). Catalysed by gluconokinase: MOV08_16925.
* Formaldehyde => Formate. S-(Hydroxymethyl)glutathione + NAD+ <=> S-Formylglutathione + NADH + H+ (R06983, EC 1.1.1.284). Catalysed by S-(hydroxymethyl)glutathione dehydrogenase / alcohol dehydrogenase: MOV08_28875, MOV08_31825.

The pathway described above: Carbon metabolism - Streptomyces yunnanensis
KEGG pathway syun01200
Class: Pathway map

Carbon metabolism is the most basic aspect of life. This map presents an overall view of central carbon metabolism, where the number of carbons is shown for each compound denoted by a circle, excluding a cofactor (CoA, CoM, THF, or THMPT) that is replaced by an asterisk. The map contains carbon utilization pathways of glycolysis (map00010), pentose phosphate pathway (map00030), and citrate cycle (map00020), and six known carbon fixation pathways (map00710 and map00720) as well as some pathways of methane metabolism (map00680). The six carbon fixation pathways are: (1) reductive pentose phosphate cycle (Calvin cycle) in plants and cyanobacteria that perform oxygenic photosynthesis, (2) reductive citrate cycle in photosynthetic green sulfur bacteria and some chemolithoautotrophs, (3) 3-hydroxypropionate bi-cycle in photosynthetic green nonsulfur bacteria, two variants of 4-hydroxybutyrate pathways in Crenarchaeota called (4) hydroxypropionate-hydroxybutyrate cycle and (5) dicarboxylate-hydroxybutyrate cycle, and (6) reductive acetyl-CoA pathway in methanogenic bacteria.

## Modules complete in this genome
* Serine biosynthesis, glycerate-3P => serine (M00020)
* Citrate cycle, first carbon oxidation, oxaloacetate => 2-oxoglutarate (M00010)
* Citrate cycle, second carbon oxidation, 2-oxoglutarate => oxaloacetate (M00011)
* Glyoxylate cycle (M00012)
* Glycolysis, core module involving three-carbon compounds (M00002)
* Pentose phosphate pathway (Pentose phosphate cycle) (M00004)
* PRPP biosynthesis, ribose-5P => PRPP (M00005)
* Pentose phosphate pathway, oxidative phase, glucose-6P => ribulose-5P (M00006)
* Glycolysis (Embden-Meyerhof pathway), glucose => pyruvate (M00001)
* Pentose phosphate pathway, non-oxidative phase, fructose-6P => ribose-5P (M00007)
* Citrate cycle (TCA cycle, Krebs cycle) (M00009)
* Propanoyl-CoA metabolism, propanoyl-CoA => succinyl-CoA (M00741)
* Glycine cleavage system (M00621)
* Phosphate acetyltransferase-acetate kinase pathway, acetyl-CoA => acetate (M00579)
* CAM (Crassulacean acid metabolism), dark (M00168)
* Pyruvate oxidation, pyruvate => acetyl-CoA (M00307)
